One subsystem of unknown_taxon_SEED_model (freiburgermsu/CommScores), a genome-scale metabolic model of an organism or community that the file does not name: 22 reactions and 36 genes.
The model file names no subsystems; reactions are grouped by the subsystem or pathway that their identifiers have in BiGG, VMH, KEGG or MetaCyc, so a group may be only a fragment of its pathway.

- ATP + Shikimate -> ADP + H+ + 3-phosphoshikimate in the cytosol. ATP:shikimate 3-phosphotransferase (EC 2.7.1.71), encoded by (KA_S6_assembly.RAST.CDS.3310 or KA_S6_assembly.RAST.CDS.3310_mRNA) or (KA_S6_assembly.RAST.CDS.543 or KA_S6_assembly.RAST.CDS.543_mRNA).
- Phosphoenolpyruvate + 3-phosphoshikimate <-> Phosphate + 5-O--1-Carboxyvinyl-3-phosphoshikimate in the cytosol. Phosphoenolpyruvate 3 phosphoshikimate 5 O 1 carboxyvinyl transferase (EC 2.5.1.19), encoded by KA_S6_assembly.RAST.CDS.1755 or (KA_S6_assembly.RAST.CDS.2697 or KA_S6_assembly.RAST.CDS.2697_mRNA).
- 5-O--1-Carboxyvinyl-3-phosphoshikimate -> Phosphate + Chorismate in the cytosol. 5 O 1 Carboxyvinyl 3 phosphoshikimate phosphate lyase chorismate forming (EC 4.2.3.5), encoded by KA_S6_assembly.RAST.CDS.4071 or KA_S6_assembly.RAST.CDS.4071_mRNA.
- L-Glutamine + Chorismate -> Pyruvate + L-Glutamate + H+ + Anthranilate in the cytosol. Chorismate pyruvate-lyase (amino-accepting) (EC 4.1.3.27), encoded by KA_S6_assembly.RAST.CDS.3036 and (KA_S6_assembly.RAST.CDS.3037 or KA_S6_assembly.RAST.CDS.3037_mRNA).
- Anthranilate + PRPP -> PPi + H+ + N-5-phosphoribosyl-anthranilate in the cytosol. N 5 Phospho D ribosylanthranilate pyrophosphate phosphoribosyl transferase (EC 2.4.2.18), encoded by KA_S6_assembly.RAST.CDS.3036.
- N-5-phosphoribosyl-anthranilate <-> 1-(2-carboxyphenylamino)-1-deoxyribulose 5-phosphate in the cytosol. N-(5-Phospho-beta-D-ribosyl)anthranilate ketol-isomerase (EC 5.3.1.24), encoded by KA_S6_assembly.RAST.CDS.3035.
- H+ + 1-(2-carboxyphenylamino)-1-deoxyribulose 5-phosphate -> H2O + CO2 + Indoleglycerol phosphate in the cytosol. 1 2 Carboxyphenylamino 1 deoxy D ribulose 5 phosphate carboxy lyasecyclizing (EC 4.1.1.48), encoded by KA_S6_assembly.RAST.CDS.3035.
- Indoleglycerol phosphate <-> Glyceraldehyde3-phosphate + indol in the cytosol. 1S 2R 1 C indol 3 ylglycerol 3 phosphate D glyceraldehyde 3 phosphate lyase (EC 4.1.2.8, 4.2.1.20), encoded by (KA_S6_assembly.RAST.CDS.3033 or KA_S6_assembly.RAST.CDS.3033_mRNA) and (KA_S6_assembly.RAST.CDS.3034 or KA_S6_assembly.RAST.CDS.3034_mRNA).
- L-Serine + indol -> H2O + L-Tryptophan in the cytosol. L serine hydro lyase adding indole L tryptophan forming (EC 4.2.1.122, 4.2.1.20), encoded by (KA_S6_assembly.RAST.CDS.3033 or KA_S6_assembly.RAST.CDS.3033_mRNA) and (KA_S6_assembly.RAST.CDS.3034 or KA_S6_assembly.RAST.CDS.3034_mRNA).
- Chorismate -> Prephenate in the cytosol. Chorismate pyruvatemutase (EC 5.4.99.5), encoded by KA_S6_assembly.RAST.CDS.1753 or (KA_S6_assembly.RAST.CDS.1753 or KA_S6_assembly.RAST.CDS.1755).
- NAD + Prephenate -> NADH + CO2 + p-hydroxyphenylpyruvate in the cytosol. Prephenate:NAD+ oxidoreductase(decarboxylating) (EC 1.3.1.12), encoded by KA_S6_assembly.RAST.CDS.1755 or (KA_S6_assembly.RAST.CDS.2697 or KA_S6_assembly.RAST.CDS.2697_mRNA).
- NADP + Prephenate -> NADPH + CO2 + p-hydroxyphenylpyruvate in the cytosol. Prephenate:NADP+ oxidoreductase(decarboxylating) (EC 1.3.1.13), encoded by KA_S6_assembly.RAST.CDS.1755.
- H+ + Prephenate -> H2O + CO2 + Phenylpyruvate in the cytosol. prephenate hydro lyase decarboxylating phenylpyruvate forming (EC 4.2.1.51, 4.2.1.91), encoded by KA_S6_assembly.RAST.CDS.1753 or (KA_S6_assembly.RAST.CDS.1753 or KA_S6_assembly.RAST.CDS.1755).
- Oxaloacetate + Pretyrosine <-> L-Aspartate + Prephenate in the cytosol. L arogenate 2 oxoglutarate aminotransferase (EC 2.6.1.57, 2.6.1.78), encoded by KA_S6_assembly.RAST.CDS.3803 or KA_S6_assembly.RAST.CDS.3803_mRNA.
- NH3 + Chorismate -> H2O + Pyruvate + H+ + Anthranilate in the cytosol. chorismate pyruvate lyase amino accepting anthranilate forming (EC 4.1.3.27), encoded by KA_S6_assembly.RAST.CDS.3036 and (KA_S6_assembly.RAST.CDS.3037 or KA_S6_assembly.RAST.CDS.3037_mRNA).
- Pyrroloquinoline-quinone + Shikimate <-> PQQH2 + 3-Dehydroshikimate in the cytosol. Shikimate pyrroloquinoline quinone 3 oxidoreductase (EC 1.1.5.8, 1.1.99.25), encoded by KA_S6_assembly.RAST.CDS.1360 or KA_S6_assembly.RAST.CDS.1360_mRNA.
- NADP + Shikimate <-> NADPH + H+ + 3-Dehydroshikimate in the cytosol. Shikimate NADP plus 3 oxidoreductase (EC 1.1.1.25, 1.1.1.282), encoded by KA_S6_assembly.RAST.CDS.1277 or KA_S6_assembly.RAST.CDS.1277_mRNA or KA_S6_assembly.RAST.CDS.4262 or KA_S6_assembly.RAST.CDS.4262_mRNA.
- H2O + Phosphoenolpyruvate + D-Erythrose4-phosphate -> Phosphate + DAHP in the cytosol. Phosphoenolpyruvate D erythrose 4 phosphate C 1 carboxyvinyltransferase phosphate hydrolysing 2 carboxy 2 oxoethyl forming (EC 2.5.1.54, 4.1.2.15), encoded by KA_S6_assembly.RAST.CDS.104 or KA_S6_assembly.RAST.CDS.104_mRNA or KA_S6_assembly.RAST.CDS.1255 or KA_S6_assembly.RAST.CDS.1255_mRNA or KA_S6_assembly.RAST.CDS.1756 or KA_S6_assembly.RAST.CDS.1756_mRNA.
- DAHP -> Phosphate + 5-Dehydroquinate in the cytosol. 2 Dehydro 3 deoxy D arabino heptonate 7 phosphate phosphate lyase cyclyzing (EC 4.2.3.4), encoded by KA_S6_assembly.RAST.CDS.3311 or KA_S6_assembly.RAST.CDS.3311_mRNA.
- 5-Dehydroquinate -> H2O + 3-Dehydroshikimate in the cytosol. 3-Dehydroquinate hydro-lyase (EC 4.2.1.10), encoded by KA_S6_assembly.RAST.CDS.3368 or KA_S6_assembly.RAST.CDS.3368_mRNA.
- Pyrroloquinoline-quinone + Quinate -> 5-Dehydroquinate + PQQH2 in the cytosol. Quinate pyrroloquinoline quinone 3 oxidoreductase (EC 1.1.5.8, 1.1.99.25), encoded by KA_S6_assembly.RAST.CDS.1360 or KA_S6_assembly.RAST.CDS.1360_mRNA.
- NAD + Pretyrosine -> NADH + CO2 + L-Tyrosine in the cytosol. L-arogenate:NAD+ oxidoreductase (EC 1.3.1.43, 1.3.1.79), encoded by KA_S6_assembly.RAST.CDS.1755.

Subsystem: Phenylalanine, tyrosine and tryptophan biosynthesis